Tyrosine, Tryptophan, and Phenylalanine Metabolism in Limosilactobacillus reuteri
Subsystem of Lreu_mlc3 (Lactobacillus_reuteri_MM41A_GEM), a genome-scale metabolic model of Limosilactobacillus reuteri. It holds 18 reactions and 29 genes.
The model file names no subsystems; reactions are grouped by the subsystem or pathway that their identifiers have in BiGG, VMH, KEGG or MetaCyc, so a group may be only a fragment of its pathway.

reaction | equation | compartment | EC | gene rule | PMID
DDPA: 3-deoxy-D-arabino-heptulosonate 7-phosphate synthetase | D-Erythrose 4-phosphate + H2O + Phosphoenolpyruvate → 2-Dehydro-3-deoxy-D-arabino-heptonate 7-phosphate + Phosphate | cytosol | 2.5.1.54 | LLMG_RS00665_missing or LLMG_RS06200_missing | -
DHQS: 3-dehydroquinate synthase | 2-Dehydro-3-deoxy-D-arabino-heptonate 7-phosphate → 3-Dehydroquinate + Phosphate | cytosol | 4.2.3.4 | LLMG_RS09700_missing | -
DHQTi: 3-dehydroquinate dehydratase, irreversible | 3-Dehydroquinate ⇌ 3-Dehydroshikimate + H2O | cytosol | 4.2.1.10 | lp_2798_missing or ECM_RS0104860 | -
SHK3Dr: Shikimate dehydrogenase | 3-Dehydroshikimate + H+ + NADPH ⇌ NADP+ + Shikimate | cytosol | 1.1.1.25, 1.1.1.282 | (b3281_missing or ECM_RS0104855) or (lp_1084_missing or lp_3498_missing or lp_3499_missing or ECM_RS0104855) | -
SHKK: shikimate kinase | ATP + Shikimate → ADP + H+ + Shikimate 5-phosphate | cytosol | 2.7.1.71 | ECM_RS0104890 | -
PSCVT: 3-phosphoshikimate 1-carboxyvinyltransferase | Phosphoenolpyruvate + Shikimate 5-phosphate ⇌ 5-O-(1-Carboxyvinyl)-3-phosphoshikimate + Phosphate | cytosol | 2.5.1.19 | ECM_RS0104880 | -
CHORS: Chorismate synthase | 5-O-(1-Carboxyvinyl)-3-phosphoshikimate → Chorismate + Phosphate | cytosol | 4.2.3.5 | ECM_RS0104870 | -
ANS: Anthranilate synthase | Chorismate + L-Glutamine → Anthranilate + L-Glutamate + H+ + Pyruvate | cytosol | 4.1.3.27 | LLMG_RS05235_missing and LLMG_RS05240_missing | -
ANPRT: Anthranilate phosphoribosyltransferase | Anthranilate + 5-Phospho-alpha-D-ribose 1-diphosphate → Diphosphate + N-(5-Phospho-D-ribosyl)anthranilate | cytosol | 2.4.2.18 | LLMG_RS05245_missing | -
PRAIi: Phosphoribosylanthranilate isomerase (irreversible) | N-(5-Phospho-D-ribosyl)anthranilate ⇌ 1-(2-Carboxyphenylamino)-1-deoxy-D-ribulose 5-phosphate | cytosol | 5.3.1.24 | LLMG_RS05270_missing | -
IGPS: Indole-3-glycerol-phosphate synthase | 1-(2-Carboxyphenylamino)-1-deoxy-D-ribulose 5-phosphate + H+ → C'-(3-Indolyl)-glycerol 3-phosphate + CO2 + H2O | cytosol | 4.1.1.48 | LLMG_RS05265_missing | -
TRPS1: Tryptophan synthase (indoleglycerol phosphate) | C'-(3-Indolyl)-glycerol 3-phosphate + L-Serine → Glyceraldehyde 3-phosphate + H2O + L-Tryptophan | cytosol | 4.2.1.20 | LLMG_RS05280_missing and LLMG_RS05285_missing | -
PHETA1: Phenylalanine transaminase | 2-Oxoglutarate + L-Phenylalanine ⇌ L-Glutamate + Phenylpyruvate | cytosol | 2.6.1.1, 2.6.1.42, 2.6.1.5, 2.6.1.57, 2.6.1.58, 2.6.1.9 | ((LLMG_RS06585_missing or (ECM_RS0103135 or LLMG_RS10105_missing)) or (ECM_RS0105845 or lp_2684_missing or lp_1739_missing)) or ECM_RS0100270 | -
TYRTA: Tyrosine transaminase | 2-Oxoglutarate + L-Tyrosine ⇌ 3-(4-Hydroxyphenyl)pyruvate + L-Glutamate | cytosol | 2.6.1.1, 2.6.1.5, 2.6.1.57, 2.6.1.9 | ((LLMG_RS06585_missing or (ECM_RS0103135 or LLMG_RS10105_missing)) or (ECM_RS0105845 or lp_2684_missing or lp_1739_missing)) or ECM_RS0100270 | -
CHORM: Chorismate mutase | Chorismate → Prephenate | cytosol | 5.4.99.5 | LLMG_RS12465_missing | -
PPND: Prephenate dehydrogenase | NAD+ + Prephenate → 3-(4-Hydroxyphenyl)pyruvate + CO2 + NADH | cytosol | 1.3.1.12 | ECM_RS0104885 | -
QUINDH: Quinate dehydrogenase | NAD+ + Quinate → 3-Dehydroquinate + 2 H+ + NADH | cytosol | 1.1.1.24, 1.1.1.282 | ECM_RS0104855 | -
QUINDHyi: Quinate dehydrogenase (NADP) | NADP+ + Quinate → 3-Dehydroquinate + 2 H+ + NADPH | cytosol | - | ECM_RS0104855 | -

Genes: LLMG_RS05245_missing, LLMG_RS05235_missing, LLMG_RS05240_missing, LLMG_RS12465_missing, ECM_RS0104870, LLMG_RS00665_missing, LLMG_RS06200_missing, LLMG_RS09700_missing, lp_2798_missing, ECM_RS0104860, LLMG_RS05265_missing, LLMG_RS06585_missing, ECM_RS0103135, LLMG_RS10105_missing, ECM_RS0105845, lp_2684_missing, lp_1739_missing, ECM_RS0100270, ECM_RS0104885, LLMG_RS05270_missing, ECM_RS0104880, ECM_RS0104855, b3281_missing, lp_1084_missing, lp_3498_missing, lp_3499_missing, ECM_RS0104890, LLMG_RS05280_missing, LLMG_RS05285_missing